One subsystem of Path2Models BMID000000142651, a genome-scale metabolic model of Morganella morganii subsp. morganii KT: 27 reactions and 17 genes.
The model assigns no subsystems; reactions are grouped by the KEGG pathway of their KEGG reaction, so a group may be only a fragment of its pathway. Arrows are two-way because the pipeline did not curate directions.

reaction | equation | compartment | EC | gene rule | PMID
dihydrofolate:NAD+ oxidoreductase | H(+) + NADH(2-) + folate <=> dihydrofolate(2-) + NAD(+) | intracellular | 1.5.1.3 | MU9_885 | -
5,6,7,8-tetrahydrofolate:NAD+ oxidoreductase | H(+) + NADH(2-) + dihydrofolate(2-) <=> (6S)-5,6,7,8-tetrahydrofolate + NAD(+) | intracellular | 1.5.1.3 | MU9_885 | -
5,6,7,8-tetrahydrofolate:NAD+ oxidoreductase | 2 H(+) + 2 NADH(2-) + folate <=> (6S)-5,6,7,8-tetrahydrofolate + 2 NAD(+) | intracellular | 1.5.1.3 | MU9_885 | -
5,6,7,8-tetrahydrofolate:NADP+ oxidoreductase | H(+) + dihydrofolate(2-) + NADPH <=> NADP(+) + (6S)-5,6,7,8-tetrahydrofolate | intracellular | 1.5.1.3 | MU9_885 | -
dihydrofolate:NADP+ oxidoreductase | H(+) + NADPH + folate <=> dihydrofolate(2-) + NADP(+) | intracellular | 1.5.1.3 | MU9_885 | -
7,8-dihydropteroate:L-glutamate ligase (ADP-forming) | H(+) + dihydrofolate(2-) + ADP + phosphate <=> ATP + L-glutamate + 7,8-dihydropteroate | intracellular | 6.3.2.12, 6.3.2.17 | MU9_2575 | -
2-amino-4-hydroxy-6-hydroxymethyl-7,8-dihydropteridine-diphosphate:4-aminobenzoate 2-amino-4-hydroxydihydropteridine-6-methenyltransferase | 2-Amino-4-hydroxy-6-hydroxymethyl-7,8-dihydropteridine diphosphate + 4-aminobenzoate <=> diphosphate(3-) + 7,8-dihydropteroate | intracellular | 2.5.1.15 | MU9_179 | -
2-amino-4-hydroxy-6-hydroxymethyl-7,8-dihydropteridine:4-aminobenzoate 2-amino-4-hydroxydihydropteridine-6-methenyltransferase | H2O + 7,8-dihydropteroate <=> 4-aminobenzoate + 2-amino-6-(hydroxymethyl)-7,8-dihydropteridin-4-ol | intracellular | 2.5.1.15 | MU9_179 | -
ATP:2-amino-4-hydroxy-6-hydroxymethyl-7,8-dihydropteridine 6'-pyrophosphotransferase | H(+) + 2-Amino-4-hydroxy-6-hydroxymethyl-7,8-dihydropteridine diphosphate + AMP <=> ATP + 2-amino-6-(hydroxymethyl)-7,8-dihydropteridin-4-ol | intracellular | 2.7.6.3 | MU9_1127 | -
2-amino-4-hydroxy-6-(D-erythro-1,2,3-trihydroxypropyl)-7,8-dihydropteridine glycolaldehyde-lyase | 7,8-dihydroneopterin <=> glycolaldehyde + 2-amino-6-(hydroxymethyl)-7,8-dihydropteridin-4-ol | intracellular | 4.1.2.25 | MU9_3290 | -
4-amino-4-deoxychorismate pyruvate-lyase | H(+) + pyruvate + 4-aminobenzoate <=> 4-amino-4-deoxychorismate(1-) | intracellular | 4.1.3.38 | MU9_2725 | -
chorismate:L-glutamine aminotransferase | chorismate(2-) + L-glutamine zwitterion <=> 4-amino-4-deoxychorismate(1-) + L-glutamate | intracellular | 2.6.1.85 | MU9_1939 | -
Tetrahydrofolyl-[Glu](n):L-glutamate gamma-ligase (ADP-forming) | Tetrahydrofolyl-[Glu](n) + ATP + L-glutamate <=> Tetrahydrofolyl-[Glu](n) + ADP + phosphate | intracellular | 6.3.2.17 | MU9_2575 | -
Tetrahydrofolate:L-glutamate gamma-ligase (ADP-forming) | ATP + (6S)-5,6,7,8-tetrahydrofolate + L-glutamate <=> a tetrahydrofolate-glutamate + ADP + phosphate | intracellular | 6.3.2.17 | MU9_2575 | -
GTP 8,9-lyase (cyclic pyranopterin monophosphate-forming) | H2O + GTP <=> diphosphate(3-) + cyclic pyranopterin monophosphate hydrate | intracellular | 4.1.99.18 | MU9_1431 or MU9_1432 | -
R09395 | cyclic pyranopterin monophosphate hydrate + 2 a sulfur acceptor <=> Molybdopterin | intracellular | - | MU9_1433 or MU9_1434 | -
5,6,7,8-tetrahydrofolate:NADP+ oxidoreductase | 2 H(+) + 2 NADPH + folate <=> 2 NADP(+) + (6S)-5,6,7,8-tetrahydrofolate | intracellular | 1.5.1.3 | MU9_885 | -
7-aminomethyl-7-carbaguanine:NADP+ oxidoreductase | 3 H(+) + 7-cyano-7-deazaguanine + 2 NADPH <=> 7-ammoniomethyl-7-deazaguanine + 2 NADP(+) | intracellular | 1.7.1.13 | MU9_924 | -
GTP 8,9-hydrolase | H(+) + H2O + GTP <=> Formamidopyrimidine nucleoside triphosphate | intracellular | 3.5.4.16 | MU9_1461 | -
formamidopyrimidine nucleoside triphosphate amidohydrolase | H2O + Formamidopyrimidine nucleoside triphosphate <=> 2 H(+) + formate + triaminopyrimidine triphosphate | intracellular | 3.5.4.16 | MU9_1461 | -
2,5-Diaminopyrimidine nucleoside triphosphate mutase | H(+) + triaminopyrimidine triphosphate <=> 2,5-Diamino-6-(5'-triphosphoryl-3',4'-trihydroxy-2'-oxopentyl)- amino-4-oxopyrimidine | intracellular | 3.5.4.16 | MU9_1461 | -
2-Amino-4-hydroxy-6-(erythro-1,2,3-trihydroxypropyl) dihydropteridine triphosphate hydrolase | H(+) + H2O + 7,8-dihydroneopterin 3'-triphosphate(4-) <=> 2,5-Diamino-6-(5'-triphosphoryl-3',4'-trihydroxy-2'-oxopentyl)- amino-4-oxopyrimidine | intracellular | 3.5.4.16 | MU9_1461 | -
7-carboxy-7-carbaguanine:ammonia ligase (ADP-forming) | H(+) + H2O + 7-cyano-7-deazaguanine + ADP + phosphate <=> NH4(+) + ATP + 7-carboxy-7-deazaguanine | intracellular | 6.3.4.20 | MU9_3235 | -
6-carboxy-5,6,7,8-tetrahydropterin ammonia-lyase | H(+) + 6-carboxy-5,6,7,8-tetrahydropterin <=> NH4(+) + 7-carboxy-7-deazaguanine | intracellular | 4.3.99.3 | MU9_965 | -
2-Amino-4-hydroxy-6-(erythro-1,2,3-trihydroxypropyl) dihydropteridine triphosphate phosphohydrolase (alkaline optimum) | 3 H2O + 7,8-dihydroneopterin 3'-triphosphate(4-) <=> 2 H(+) + 3 phosphate + 7,8-dihydroneopterin | intracellular | 3.1.3.1 | MU9_782 | -
2-amino-4-hydroxy-6-(erythro-1,2,3-trihydroxypropyl) dihydropteridine triphosphate lyase | H(+) + triphosphate(4-) + 6-pyruvoyl-5,6,7,8-tetrahydropterin <=> H(+) + 7,8-dihydroneopterin 3'-triphosphate(4-) | intracellular | 4.2.3.12 | MU9_966 | -
7,8-dihydroneopterin 3'-triphosphate acetaldehyde-lyase (6-carboxy-5,6,7,8-tetrahydropterin and triphosphate-forming) | H(+) + H2O + 7,8-dihydroneopterin 3'-triphosphate(4-) <=> 2 H(+) + 6-carboxy-5,6,7,8-tetrahydropterin + triphosphate(4-) + acetaldehyde | intracellular | 4.1.2.50 | MU9_966 | -

Genes: MU9_885, MU9_1939, MU9_2725, MU9_2575, MU9_179, MU9_1127, MU9_3290, MU9_1461, MU9_782, MU9_966, MU9_1431, MU9_1432, MU9_1433, MU9_1434, MU9_965, MU9_3235, MU9_924

Subsystem: Folate biosynthesis